Transport in Saccharomyces cerevisiae S288C (part 18 of 50)
Subsystem of modelSCE_Humantransferin (edkerk/pcSecYeastSpecies), a genome-scale metabolic model of Saccharomyces cerevisiae S288C. It holds 9745 reactions and 290 genes.
The model file names no subsystems; reactions are grouped by the subsystem or pathway that their identifiers have in BiGG, VMH, KEGG or MetaCyc, so a group may be only a fragment of its pathway.

reaction | equation | compartment | EC | gene rule | PMID
YCL052C_co_translation_TC_sec_SPC_complex: YCL052C Signal peptidase | H2O [cytoplasm] + YCL052C_translocate_3 [cytoplasm] => YCL052C [endoplasmic reticulum] + YCL052C_sp [endoplasmic reticulum] | several | - | - | -
YCL052C_export_sp_to_c: YCL052C_export sp to cytosol | YCL052C_sp [endoplasmic reticulum] => YCL052C_sp [cytoplasm] | several | - | - | -
YCL052C_ERADM_sec_Sbh1p_Sss1p_Ssh1p_Cdc48p_Ubx2p_Ufd1p_Npl4p_complex: YCL052C M9 ERADM sec Sbh1p Sss1p Ssh1p Cdc48p Ubx2p Ufd1p Npl4p complex | 8 Ubiquitin_for_Transfer [cytoplasm] + YCL052C_M9_misf_G5 [endoplasmic reticulum] => 8 Ubiquitin [cytoplasm] + YCL052C_M9_misf_G6 [cytoplasm] | several | - | - | -
YCL052C_ERAD7A_sec_Dsk2p_Rad23p_Png1p_Uba1p_complex: YCL052C M9 ERAD sec Dsk2p Rad23p Png1p Uba1p complex | YCL052C_M9_misf_G6 [cytoplasm] => 10 N-acetyl-alpha-D-glucosamine 1-phosphate [cytoplasm] + 35 D-mannose [endoplasmic reticulum] + YCL052C_misfolding [cytoplasm] | several | - | - | -
YCL052C_COPII_ERGL_sec_Sec13p_Sec31p_Sec16p_Sed4p_Sec5p_Sec17p_complex: YCL052C_M8_COPII_common_ERGLA_Sec12p_Sar1p_Sec23p_Sec24p_Erv29p COPII formation | YCL052C_M8_COP_coated [endoplasmic reticulum] => YCL052C_M8_COP_coated [cytoplasm] | several | - | - | -
YCL052C_COPII_ERGL_sec_Ypt1p_Uso1p_bug1p_Bet3p_Bet5p_Trs20p_Trs23p_Trs31p_Trs33p_complex: YCL052C_M8_COPII_common_ERGLA_Ypt1p_Uso1p_bug1p_Bet3p_Bet5p_Trs20p_Trs23p_Trs31p_Trs33p COPII fusion | H2O [cytoplasm] + GTP [cytoplasm] + YCL052C_M8_COP_coated [cytoplasm] => H+ [cytoplasm] + phosphate [cytoplasm] + GDP [cytoplasm] + YCL052C_M8 [Golgi] | several | - | - | -
YCL052C_GLER_COPI_formation_sec_Arf1p_Gea1p_Gea2p_Rer1p_Erd2p_Cop1p_Sec26p_Sec27p_Sec21p_Ret2p_Sec28p_Ret3p_complex: YCL052C M8 GNG G4 mature GLER COPI formation Arf1p Gea1p Gea2p Rer1p Erd2p Cop1p Sec26p Sec27p Sec21p Ret2p Sec28p Ret3p | 2 H2O [cytoplasm] + 2 GTP [cytoplasm] + YCL052C_M8_GNG_G4_mature [Golgi] => 2 H+ [cytoplasm] + 2 phosphate [cytoplasm] + 2 GDP [cytoplasm] + YCL052C_M8_GNG_G4_mature_COPI_G1 [cytoplasm] | several | - | - | -
YCL052C_GLER_COPI_uncoating_and_fission_sec_Rer1p_Ret2p_Cop1p_Sec27p_Sec21p_Bet1p_complex: YCL052C M8 GNG G4 mature GLER COPI uncoating and fission Rer1p Ret2p Cop1p Sec27p Sec21p Bet1p | YCL052C_M8_GNG_G4_mature_COPI_G1 [cytoplasm] => YCL052C_mature [endoplasmic reticulum] | several | - | - | -
YCL052C_GLER3_Final_demand: YCL052C_M8_GNG_G4_mature_GLER3_final demand | YCL052C_mature [endoplasmic reticulum] => YCL052C_folding [endoplasmic reticulum membrane] | several | - | - | -
r_0519_fwd_complex_formation | YCL052C_folding [endoplasmic reticulum membrane] + YJR013W_folding [endoplasmic reticulum membrane] => r_0519_fwd_complex [cytoplasm] | several | - | - | -
r_0519_rvs_complex_formation | YCL052C_folding [endoplasmic reticulum membrane] + YJR013W_folding [endoplasmic reticulum membrane] => r_0519_rvs_complex [cytoplasm] | several | - | - | -
r_4704_complex_formation | YCL052C_folding [endoplasmic reticulum membrane] + YJR013W_folding [endoplasmic reticulum membrane] + YLR242C_folding [endoplasmic reticulum membrane] => r_4704_complex [cytoplasm] | several | - | - | -
YCL064C_importing_m: Importing YCL064C into m | YCL064C_peptide [cytoplasm] => YCL064C_peptide [mitochondrion] | several | - | - | -
YCL064C_subunit_export_m: export YCL064C subunit from m | YCL064C_subunit [mitochondrion] => YCL064C_subunit [cytoplasm] | several | - | - | -
YCL069W_co_translation_TC_sec_SPC_complex: YCL069W Signal peptidase | H2O [cytoplasm] + YCL069W_translocate_3 [cytoplasm] => YCL069W [endoplasmic reticulum] + YCL069W_sp [endoplasmic reticulum] | several | - | - | -
YCL069W_export_sp_to_c: YCL069W_export sp to cytosol | YCL069W_sp [endoplasmic reticulum] => YCL069W_sp [cytoplasm] | several | - | - | -
YCL069W_ERADL_sec_Sbh1p_Sss1p_Ssh1p_Cdc48p_Ubx2p_Ufd1p_Npl4p_complex: YCL069W_M9_Survaliancecplx formation of misfoled protein_Yos9p_Hrd1p_Hrd3p | 8 Ubiquitin_for_Transfer [cytoplasm] + YCL069W_M9_misf_G5 [endoplasmic reticulum] => 8 Ubiquitin [cytoplasm] + YCL069W_M9_misf_G6 [cytoplasm] | several | - | - | -
YCL069W_ERAD7A_sec_Dsk2p_Rad23p_Png1p_Uba1p_complex: YCL069W M9 ERAD sec Dsk2p Rad23p Png1p Uba1p complex | YCL069W_M9_misf_G6 [cytoplasm] => 2 N-acetyl-alpha-D-glucosamine 1-phosphate [cytoplasm] + 7 D-mannose [endoplasmic reticulum] + YCL069W_misfolding [cytoplasm] | several | - | - | -
YCL069W_COPII_ERGL_sec_Sec13p_Sec31p_Sec16p_Sed4p_Sec5p_Sec17p_complex: YCL069W_M8_COPII_common_ERGLA_Sec12p_Sar1p_Sec23p_Sec24p_Erv29p COPII formation | YCL069W_M8_COP_coated [endoplasmic reticulum] => YCL069W_M8_COP_coated [cytoplasm] | several | - | - | -
YCL069W_COPII_ERGL_sec_Ypt1p_Uso1p_bug1p_Bet3p_Bet5p_Trs20p_Trs23p_Trs31p_Trs33p_complex: YCL069W_M8_COPII_common_ERGLA_Ypt1p_Uso1p_bug1p_Bet3p_Bet5p_Trs20p_Trs23p_Trs31p_Trs33p COPII fusion | H2O [cytoplasm] + GTP [cytoplasm] + YCL069W_M8_COP_coated [cytoplasm] => H+ [cytoplasm] + phosphate [cytoplasm] + GDP [cytoplasm] + YCL069W_M8 [Golgi] | several | - | - | -
YCL069W_ALPtransport_sec_Apl6p_Aps3p_Apm3p_Apl5p_Vam3p_Clc1p_Chc1p_Arf1p_Swa2p_Vps1p_complex: YCL069W_M8_GNG_G4_mature_Direct vacuol transit pathway_Apl6p_Aps3p_Apm3p_Apl5p_Vam3p_Clc1p_Chc1p_Arf1p_Swa2p_Vps1p | 4 H2O [cytoplasm] + 4 GTP [cytoplasm] + YCL069W_M8_GNG_G4_mature [Golgi] => 4 H+ [cytoplasm] + 4 phosphate [cytoplasm] + 4 GDP [cytoplasm] + YCL069W_folding [vacuolar membrane] | several | - | - | -
r_1200_3_complex_formation | YCL069W_folding [vacuolar membrane] => r_1200_3_complex [cytoplasm] | several | - | - | -
r_1212_3_complex_formation | YCL069W_folding [vacuolar membrane] => r_1212_3_complex [cytoplasm] | several | - | - | -
YCR010C_Post_translation_PSTA_sec_BIP_NEFS_complex | 7 H2O [cytoplasm] + 7 ATP [cytoplasm] + YCR010C_translocate_3 [cytoplasm] => 7 H+ [cytoplasm] + 7 phosphate [cytoplasm] + 7 ADP [cytoplasm] + YCR010C [endoplasmic reticulum] | several | - | - | -
YCR010C_ERADL_sec_Sbh1p_Sss1p_Ssh1p_Cdc48p_Ubx2p_Ufd1p_Npl4p_complex: YCR010C_Survaliancecplx formation of misfoled protein_Yos9p_Hrd1p_Hrd3p | 8 Ubiquitin_for_Transfer [cytoplasm] + YCR010C_misf_G5 [endoplasmic reticulum] => 8 Ubiquitin [cytoplasm] + YCR010C_misf_G6 [cytoplasm] | several | - | - | -
YCR010C_COPII_ERGL_sec_Sec13p_Sec31p_Sec16p_Sed4p_Sec5p_Sec17p_complex: YCR010C_COPII_common_ERGLA_Sec12p_Sar1p_Sec23p_Sec24p_Erv29p COPII formation | YCR010C_COP_coated [endoplasmic reticulum] => YCR010C_COP_coated [cytoplasm] | several | - | - | -
YCR010C_COPII_ERGL_sec_Ypt1p_Uso1p_bug1p_Bet3p_Bet5p_Trs20p_Trs23p_Trs31p_Trs33p_complex: YCR010C_COPII_common_ERGLA_Ypt1p_Uso1p_bug1p_Bet3p_Bet5p_Trs20p_Trs23p_Trs31p_Trs33p COPII fusion | H2O [cytoplasm] + GTP [cytoplasm] + YCR010C_COP_coated [cytoplasm] => H+ [cytoplasm] + phosphate [cytoplasm] + GDP [cytoplasm] + YCR010C [Golgi] | several | - | - | -
YCR010C_LDSV_sec_Arf1p_Sec3p_Sec5p_Sec6p_Sec8p_Sec10p_Sec15p_Exo70p_Exo84p_Sec4p_Chc1p_Clc1p_complex: YCR010C mature LDSV Arf1p Sec3p Sec5p Sec6p Sec8p Sec10p Sec15p Exo70p Exo84p Sec4p Chc1p Clc1p | H2O [cytoplasm] + GTP [cytoplasm] + YCR010C_mature [Golgi] => H+ [cytoplasm] + phosphate [cytoplasm] + GDP [cytoplasm] + YCR010C_folding [cell envelope] | several | - | - | -
r_1106_fwd_complex_formation | YCR010C_folding [cell envelope] => r_1106_fwd_complex [cytoplasm] | several | - | - | -
r_1106_rvs_complex_formation | YCR010C_folding [cell envelope] => r_1106_rvs_complex [cytoplasm] | several | - | - | -
YCR011C_co_translation_TC_sec_SPC_complex: YCR011C Signal peptidase | H2O [cytoplasm] + YCR011C_translocate_3 [cytoplasm] => YCR011C [endoplasmic reticulum] + YCR011C_sp [endoplasmic reticulum] | several | - | - | -
YCR011C_export_sp_to_c: YCR011C_export sp to cytosol | YCR011C_sp [endoplasmic reticulum] => YCR011C_sp [cytoplasm] | several | - | - | -
YCR011C_ERADL_sec_Sbh1p_Sss1p_Ssh1p_Cdc48p_Ubx2p_Ufd1p_Npl4p_complex: YCR011C_M9_Survaliancecplx formation of misfoled protein_Yos9p_Hrd1p_Hrd3p | 8 Ubiquitin_for_Transfer [cytoplasm] + YCR011C_M9_misf_G5 [endoplasmic reticulum] => 8 Ubiquitin [cytoplasm] + YCR011C_M9_misf_G6 [cytoplasm] | several | - | - | -
YCR011C_ERAD7A_sec_Dsk2p_Rad23p_Png1p_Uba1p_complex: YCR011C M9 ERAD sec Dsk2p Rad23p Png1p Uba1p complex | YCR011C_M9_misf_G6 [cytoplasm] => 10 N-acetyl-alpha-D-glucosamine 1-phosphate [cytoplasm] + 35 D-mannose [endoplasmic reticulum] + YCR011C_misfolding [cytoplasm] | several | - | - | -
YCR011C_COPII_ERGL_sec_Sec13p_Sec31p_Sec16p_Sed4p_Sec5p_Sec17p_complex: YCR011C_M8_COPII_common_ERGLA_Sec12p_Sar1p_Sec23p_Sec24p_Erv29p COPII formation | YCR011C_M8_COP_coated [endoplasmic reticulum] => YCR011C_M8_COP_coated [cytoplasm] | several | - | - | -
YCR011C_COPII_ERGL_sec_Ypt1p_Uso1p_bug1p_Bet3p_Bet5p_Trs20p_Trs23p_Trs31p_Trs33p_complex: YCR011C_M8_COPII_common_ERGLA_Ypt1p_Uso1p_bug1p_Bet3p_Bet5p_Trs20p_Trs23p_Trs31p_Trs33p COPII fusion | H2O [cytoplasm] + GTP [cytoplasm] + YCR011C_M8_COP_coated [cytoplasm] => H+ [cytoplasm] + phosphate [cytoplasm] + GDP [cytoplasm] + YCR011C_M8 [Golgi] | several | - | - | -
YCR011C_LDSV_sec_Arf1p_Sec3p_Sec5p_Sec6p_Sec8p_Sec10p_Sec15p_Exo70p_Exo84p_Sec4p_Chc1p_Clc1p_complex: YCR011C M8 GNG G4 mature LDSV Arf1p Sec3p Sec5p Sec6p Sec8p Sec10p Sec15p Exo70p Exo84p Sec4p Chc1p Clc1p | H2O [cytoplasm] + GTP [cytoplasm] + YCR011C_M8_GNG_G4_mature [Golgi] => H+ [cytoplasm] + phosphate [cytoplasm] + GDP [cytoplasm] + YCR011C_folding [cell envelope] | several | - | - | -
r_4174_fwd_complex_formation | YCR011C_folding [cell envelope] => r_4174_fwd_complex [cytoplasm] | several | - | - | -
r_4174_rvs_complex_formation | YCR011C_folding [cell envelope] => r_4174_rvs_complex [cytoplasm] | several | - | - | -
YCR024C_importing_m: Importing YCR024C into m | YCR024C_peptide [cytoplasm] => YCR024C_peptide [mitochondrion] | several | - | - | -
YCR024C_subunit_export_m: export YCR024C subunit from m | YCR024C_subunit [mitochondrion] => YCR024C_subunit [cytoplasm] | several | - | - | -
YCR024C_A_co_translation_TC_sec_SPC_complex: YCR024C_A Signal peptidase | H2O [cytoplasm] + YCR024C_A_translocate_3 [cytoplasm] => YCR024C_A [endoplasmic reticulum] + YCR024C_A_sp [endoplasmic reticulum] | several | - | - | -
YCR024C_A_export_sp_to_c: YCR024C_A_export sp to cytosol | YCR024C_A_sp [endoplasmic reticulum] => YCR024C_A_sp [cytoplasm] | several | - | - | -
YCR024C_A_ERADL_sec_Sbh1p_Sss1p_Ssh1p_Cdc48p_Ubx2p_Ufd1p_Npl4p_complex: YCR024C_A_Survaliancecplx formation of misfoled protein_Yos9p_Hrd1p_Hrd3p | 8 Ubiquitin_for_Transfer [cytoplasm] + YCR024C_A_misf_G5 [endoplasmic reticulum] => 8 Ubiquitin [cytoplasm] + YCR024C_A_misf_G6 [cytoplasm] | several | - | - | -
YCR024C_A_COPII_ERGL_sec_Sec13p_Sec31p_Sec16p_Sed4p_Sec5p_Sec17p_complex: YCR024C_A_COPII_common_ERGLA_Sec12p_Sar1p_Sec23p_Sec24p_Erv29p COPII formation | YCR024C_A_COP_coated [endoplasmic reticulum] => YCR024C_A_COP_coated [cytoplasm] | several | - | - | -
YCR024C_A_COPII_ERGL_sec_Ypt1p_Uso1p_bug1p_Bet3p_Bet5p_Trs20p_Trs23p_Trs31p_Trs33p_complex: YCR024C_A_COPII_common_ERGLA_Ypt1p_Uso1p_bug1p_Bet3p_Bet5p_Trs20p_Trs23p_Trs31p_Trs33p COPII fusion | H2O [cytoplasm] + GTP [cytoplasm] + YCR024C_A_COP_coated [cytoplasm] => H+ [cytoplasm] + phosphate [cytoplasm] + GDP [cytoplasm] + YCR024C_A [Golgi] | several | - | - | -
YCR024C_A_LDSV_sec_Arf1p_Sec3p_Sec5p_Sec6p_Sec8p_Sec10p_Sec15p_Exo70p_Exo84p_Sec4p_Chc1p_Clc1p_complex: YCR024C A mature LDSV Arf1p Sec3p Sec5p Sec6p Sec8p Sec10p Sec15p Exo70p Exo84p Sec4p Chc1p Clc1p | H2O [cytoplasm] + GTP [cytoplasm] + YCR024C_A_mature [Golgi] => H+ [cytoplasm] + phosphate [cytoplasm] + GDP [cytoplasm] + YCR024C_A_folding [cell envelope] | several | - | - | -
r_0227_1_complex_formation | YCR024C_A_folding [cell envelope] + YEL017C_A_folding [cell envelope] + YGL008C_folding [cell envelope] => r_0227_1_complex [cytoplasm] | several | - | - | -
r_0227_2_complex_formation | YCR024C_A_folding [cell envelope] + YEL017C_A_folding [cell envelope] + YPL036W_folding [cell envelope] => r_0227_2_complex [cytoplasm] | several | - | - | -
YCR028C_co_translation_TC_sec_SPC_complex: YCR028C Signal peptidase | H2O [cytoplasm] + YCR028C_translocate_3 [cytoplasm] => YCR028C [endoplasmic reticulum] + YCR028C_sp [endoplasmic reticulum] | several | - | - | -
YCR028C_export_sp_to_c: YCR028C_export sp to cytosol | YCR028C_sp [endoplasmic reticulum] => YCR028C_sp [cytoplasm] | several | - | - | -
YCR028C_ERADL_sec_Sbh1p_Sss1p_Ssh1p_Cdc48p_Ubx2p_Ufd1p_Npl4p_complex: YCR028C_Survaliancecplx formation of misfoled protein_Yos9p_Hrd1p_Hrd3p | 8 Ubiquitin_for_Transfer [cytoplasm] + YCR028C_misf_G5 [endoplasmic reticulum] => 8 Ubiquitin [cytoplasm] + YCR028C_misf_G6 [cytoplasm] | several | - | - | -
YCR028C_COPII_ERGL_sec_Sec13p_Sec31p_Sec16p_Sed4p_Sec5p_Sec17p_complex: YCR028C_COPII_common_ERGLA_Sec12p_Sar1p_Sec23p_Sec24p_Erv29p COPII formation | YCR028C_COP_coated [endoplasmic reticulum] => YCR028C_COP_coated [cytoplasm] | several | - | - | -
YCR028C_COPII_ERGL_sec_Ypt1p_Uso1p_bug1p_Bet3p_Bet5p_Trs20p_Trs23p_Trs31p_Trs33p_complex: YCR028C_COPII_common_ERGLA_Ypt1p_Uso1p_bug1p_Bet3p_Bet5p_Trs20p_Trs23p_Trs31p_Trs33p COPII fusion | H2O [cytoplasm] + GTP [cytoplasm] + YCR028C_COP_coated [cytoplasm] => H+ [cytoplasm] + phosphate [cytoplasm] + GDP [cytoplasm] + YCR028C [Golgi] | several | - | - | -
YCR028C_LDSV_sec_Arf1p_Sec3p_Sec5p_Sec6p_Sec8p_Sec10p_Sec15p_Exo70p_Exo84p_Sec4p_Chc1p_Clc1p_complex: YCR028C mature LDSV Arf1p Sec3p Sec5p Sec6p Sec8p Sec10p Sec15p Exo70p Exo84p Sec4p Chc1p Clc1p | H2O [cytoplasm] + GTP [cytoplasm] + YCR028C_mature [Golgi] => H+ [cytoplasm] + phosphate [cytoplasm] + GDP [cytoplasm] + YCR028C_folding [cell envelope] | several | - | - | -
r_1241_fwd_complex_formation | YCR028C_folding [cell envelope] => r_1241_fwd_complex [cytoplasm] | several | - | - | -
r_1241_rvs_complex_formation | YCR028C_folding [cell envelope] => r_1241_rvs_complex [cytoplasm] | several | - | - | -
YCR034W_Post_translation_PSTA_sec_BIP_NEFS_complex | 9 H2O [cytoplasm] + 9 ATP [cytoplasm] + YCR034W_translocate_3 [cytoplasm] => 9 H+ [cytoplasm] + 9 phosphate [cytoplasm] + 9 ADP [cytoplasm] + YCR034W [endoplasmic reticulum] | several | - | - | -
YCR034W_ERADM_sec_Sbh1p_Sss1p_Ssh1p_Cdc48p_Ubx2p_Ufd1p_Npl4p_complex | 8 Ubiquitin_for_Transfer [cytoplasm] + YCR034W_misf_G5 [endoplasmic reticulum] => 8 Ubiquitin [cytoplasm] + YCR034W_misf_G6 [cytoplasm] | several | - | - | -
YCR034W_COPII_ERGL_sec_Sec13p_Sec31p_Sec16p_Sed4p_Sec5p_Sec17p_complex: YCR034W_COPII_common_ERGLA_Sec12p_Sar1p_Sec23p_Sec24p_Erv29p COPII formation | YCR034W_COP_coated [endoplasmic reticulum] => YCR034W_COP_coated [cytoplasm] | several | - | - | -
YCR034W_COPII_ERGL_sec_Ypt1p_Uso1p_bug1p_Bet3p_Bet5p_Trs20p_Trs23p_Trs31p_Trs33p_complex: YCR034W_COPII_common_ERGLA_Ypt1p_Uso1p_bug1p_Bet3p_Bet5p_Trs20p_Trs23p_Trs31p_Trs33p COPII fusion | H2O [cytoplasm] + GTP [cytoplasm] + YCR034W_COP_coated [cytoplasm] => H+ [cytoplasm] + phosphate [cytoplasm] + GDP [cytoplasm] + YCR034W [Golgi] | several | - | - | -
YCR034W_GLER_COPI_formation_sec_Arf1p_Gea1p_Gea2p_Rer1p_Erd2p_Cop1p_Sec26p_Sec27p_Sec21p_Ret2p_Sec28p_Ret3p_complex: YCR034W mature GLER COPI formation Arf1p Gea1p Gea2p Rer1p Erd2p Cop1p Sec26p Sec27p Sec21p Ret2p Sec28p Ret3p | 2 H2O [cytoplasm] + 2 GTP [cytoplasm] + YCR034W_mature [Golgi] => 2 H+ [cytoplasm] + 2 phosphate [cytoplasm] + 2 GDP [cytoplasm] + YCR034W_mature_COPI_G1 [cytoplasm] | several | - | - | -
YCR034W_GLER_COPI_uncoating_and_fission_sec_Rer1p_Ret2p_Cop1p_Sec27p_Sec21p_Bet1p_complex: YCR034W mature GLER COPI uncoating and fission Rer1p Ret2p Cop1p Sec27p Sec21p Bet1p | YCR034W_mature_COPI_G1 [cytoplasm] => YCR034W_mature [endoplasmic reticulum] | several | - | - | -
YCR037C_Post_translation_PSTA_sec_BIP_NEFS_complex | 23 H2O [cytoplasm] + 23 ATP [cytoplasm] + YCR037C_translocate_3 [cytoplasm] => 23 H+ [cytoplasm] + 23 phosphate [cytoplasm] + 23 ADP [cytoplasm] + YCR037C [endoplasmic reticulum] | several | - | - | -
YCR037C_ERADL_sec_Sbh1p_Sss1p_Ssh1p_Cdc48p_Ubx2p_Ufd1p_Npl4p_complex: YCR037C_M9_Survaliancecplx formation of misfoled protein_Yos9p_Hrd1p_Hrd3p | 8 Ubiquitin_for_Transfer [cytoplasm] + YCR037C_M9_misf_G5 [endoplasmic reticulum] => 8 Ubiquitin [cytoplasm] + YCR037C_M9_misf_G6 [cytoplasm] | several | - | - | -
YCR037C_ERAD7A_sec_Dsk2p_Rad23p_Png1p_Uba1p_complex: YCR037C M9 ERAD sec Dsk2p Rad23p Png1p Uba1p complex | YCR037C_M9_misf_G6 [cytoplasm] => 6 N-acetyl-alpha-D-glucosamine 1-phosphate [cytoplasm] + 21 D-mannose [endoplasmic reticulum] + YCR037C_misfolding [cytoplasm] | several | - | - | -
YCR037C_COPII_ERGL_sec_Sec13p_Sec31p_Sec16p_Sed4p_Sec5p_Sec17p_complex: YCR037C_M8_COPII_common_ERGLA_Sec12p_Sar1p_Sec23p_Sec24p_Erv29p COPII formation | YCR037C_M8_COP_coated [endoplasmic reticulum] => YCR037C_M8_COP_coated [cytoplasm] | several | - | - | -
YCR037C_COPII_ERGL_sec_Ypt1p_Uso1p_bug1p_Bet3p_Bet5p_Trs20p_Trs23p_Trs31p_Trs33p_complex: YCR037C_M8_COPII_common_ERGLA_Ypt1p_Uso1p_bug1p_Bet3p_Bet5p_Trs20p_Trs23p_Trs31p_Trs33p COPII fusion | H2O [cytoplasm] + GTP [cytoplasm] + YCR037C_M8_COP_coated [cytoplasm] => H+ [cytoplasm] + phosphate [cytoplasm] + GDP [cytoplasm] + YCR037C_M8 [Golgi] | several | - | - | -
YCR037C_LDSV_sec_Arf1p_Sec3p_Sec5p_Sec6p_Sec8p_Sec10p_Sec15p_Exo70p_Exo84p_Sec4p_Chc1p_Clc1p_complex: YCR037C M8 GNG G4 mature LDSV Arf1p Sec3p Sec5p Sec6p Sec8p Sec10p Sec15p Exo70p Exo84p Sec4p Chc1p Clc1p | H2O [cytoplasm] + GTP [cytoplasm] + YCR037C_M8_GNG_G4_mature [Golgi] => H+ [cytoplasm] + phosphate [cytoplasm] + GDP [cytoplasm] + YCR037C_folding [cell envelope] | several | - | - | -
r_1244_2_fwd_complex_formation | YCR037C_folding [cell envelope] => r_1244_2_fwd_complex [cytoplasm] | several | - | - | -
r_1244_2_rvs_complex_formation | YCR037C_folding [cell envelope] => r_1244_2_rvs_complex [cytoplasm] | several | - | - | -
r_3605_1_fwd_complex_formation | YCR037C_folding [cell envelope] => r_3605_1_fwd_complex [cytoplasm] | several | - | - | -
r_3605_1_rvs_complex_formation | YCR037C_folding [cell envelope] => r_3605_1_rvs_complex [cytoplasm] | several | - | - | -
YCR048W_Post_translation_PSTA_sec_BIP_NEFS_complex | 15 H2O [cytoplasm] + 15 ATP [cytoplasm] + YCR048W_translocate_3 [cytoplasm] => 15 H+ [cytoplasm] + 15 phosphate [cytoplasm] + 15 ADP [cytoplasm] + YCR048W [endoplasmic reticulum] | several | - | - | -
YCR048W_ERADM_sec_Sbh1p_Sss1p_Ssh1p_Cdc48p_Ubx2p_Ufd1p_Npl4p_complex | 8 Ubiquitin_for_Transfer [cytoplasm] + YCR048W_misf_G5 [endoplasmic reticulum] => 8 Ubiquitin [cytoplasm] + YCR048W_misf_G6 [cytoplasm] | several | - | - | -
YCR048W_COPII_ERGL_sec_Sec13p_Sec31p_Sec16p_Sed4p_Sec5p_Sec17p_complex: YCR048W_COPII_common_ERGLA_Sec12p_Sar1p_Sec23p_Sec24p_Erv29p COPII formation | YCR048W_COP_coated [endoplasmic reticulum] => YCR048W_COP_coated [cytoplasm] | several | - | - | -
YCR048W_COPII_ERGL_sec_Ypt1p_Uso1p_bug1p_Bet3p_Bet5p_Trs20p_Trs23p_Trs31p_Trs33p_complex: YCR048W_COPII_common_ERGLA_Ypt1p_Uso1p_bug1p_Bet3p_Bet5p_Trs20p_Trs23p_Trs31p_Trs33p COPII fusion | H2O [cytoplasm] + GTP [cytoplasm] + YCR048W_COP_coated [cytoplasm] => H+ [cytoplasm] + phosphate [cytoplasm] + GDP [cytoplasm] + YCR048W [Golgi] | several | - | - | -
YCR048W_GLER_COPI_formation_sec_Arf1p_Gea1p_Gea2p_Rer1p_Erd2p_Cop1p_Sec26p_Sec27p_Sec21p_Ret2p_Sec28p_Ret3p_complex: YCR048W mature GLER COPI formation Arf1p Gea1p Gea2p Rer1p Erd2p Cop1p Sec26p Sec27p Sec21p Ret2p Sec28p Ret3p | 2 H2O [cytoplasm] + 2 GTP [cytoplasm] + YCR048W_mature [Golgi] => 2 H+ [cytoplasm] + 2 phosphate [cytoplasm] + 2 GDP [cytoplasm] + YCR048W_mature_COPI_G1 [cytoplasm] | several | - | - | -
YCR048W_GLER_COPI_uncoating_and_fission_sec_Rer1p_Ret2p_Cop1p_Sec27p_Sec21p_Bet1p_complex: YCR048W mature GLER COPI uncoating and fission Rer1p Ret2p Cop1p Sec27p Sec21p Bet1p | YCR048W_mature_COPI_G1 [cytoplasm] => YCR048W_mature [endoplasmic reticulum] | several | - | - | -
YCR048W_GLER3_Final_demand: YCR048W_mature_GLER3_final demand | YCR048W_mature [endoplasmic reticulum] => YCR048W_folding [endoplasmic reticulum membrane] | several | - | - | -
r_0126_fwd_complex_formation | YCR048W_folding [endoplasmic reticulum membrane] => r_0126_fwd_complex [cytoplasm] | several | - | - | -
r_0126_rvs_complex_formation | YCR048W_folding [endoplasmic reticulum membrane] => r_0126_rvs_complex [cytoplasm] | several | - | - | -
r_0127_1_fwd_complex_formation | YCR048W_folding [endoplasmic reticulum membrane] => r_0127_1_fwd_complex [cytoplasm] | several | - | - | -
r_0127_1_rvs_complex_formation | YCR048W_folding [endoplasmic reticulum membrane] => r_0127_1_rvs_complex [cytoplasm] | several | - | - | -
r_0128_fwd_complex_formation | YCR048W_folding [endoplasmic reticulum membrane] => r_0128_fwd_complex [cytoplasm] | several | - | - | -
r_0128_rvs_complex_formation | YCR048W_folding [endoplasmic reticulum membrane] => r_0128_rvs_complex [cytoplasm] | several | - | - | -
r_0129_fwd_complex_formation | YCR048W_folding [endoplasmic reticulum membrane] => r_0129_fwd_complex [cytoplasm] | several | - | - | -
r_0129_rvs_complex_formation | YCR048W_folding [endoplasmic reticulum membrane] => r_0129_rvs_complex [cytoplasm] | several | - | - | -
r_0130_fwd_complex_formation | YCR048W_folding [endoplasmic reticulum membrane] => r_0130_fwd_complex [cytoplasm] | several | - | - | -
r_0130_rvs_complex_formation | YCR048W_folding [endoplasmic reticulum membrane] => r_0130_rvs_complex [cytoplasm] | several | - | - | -
r_0131_fwd_complex_formation | YCR048W_folding [endoplasmic reticulum membrane] => r_0131_fwd_complex [cytoplasm] | several | - | - | -
r_0131_rvs_complex_formation | YCR048W_folding [endoplasmic reticulum membrane] => r_0131_rvs_complex [cytoplasm] | several | - | - | -
r_0132_1_fwd_complex_formation | YCR048W_folding [endoplasmic reticulum membrane] => r_0132_1_fwd_complex [cytoplasm] | several | - | - | -
r_0132_1_rvs_complex_formation | YCR048W_folding [endoplasmic reticulum membrane] => r_0132_1_rvs_complex [cytoplasm] | several | - | - | -
r_0133_fwd_complex_formation | YCR048W_folding [endoplasmic reticulum membrane] => r_0133_fwd_complex [cytoplasm] | several | - | - | -
r_0133_rvs_complex_formation | YCR048W_folding [endoplasmic reticulum membrane] => r_0133_rvs_complex [cytoplasm] | several | - | - | -
r_0134_fwd_complex_formation | YCR048W_folding [endoplasmic reticulum membrane] => r_0134_fwd_complex [cytoplasm] | several | - | - | -
r_0134_rvs_complex_formation | YCR048W_folding [endoplasmic reticulum membrane] => r_0134_rvs_complex [cytoplasm] | several | - | - | -
r_0135_fwd_complex_formation | YCR048W_folding [endoplasmic reticulum membrane] => r_0135_fwd_complex [cytoplasm] | several | - | - | -
r_0135_rvs_complex_formation | YCR048W_folding [endoplasmic reticulum membrane] => r_0135_rvs_complex [cytoplasm] | several | - | - | -
r_2368_1_complex_formation | YCR048W_folding [endoplasmic reticulum membrane] => r_2368_1_complex [cytoplasm] | several | - | - | -
r_2369_1_complex_formation | YCR048W_folding [endoplasmic reticulum membrane] => r_2369_1_complex [cytoplasm] | several | - | - | -
r_2370_1_complex_formation | YCR048W_folding [endoplasmic reticulum membrane] => r_2370_1_complex [cytoplasm] | several | - | - | -
r_2371_1_complex_formation | YCR048W_folding [endoplasmic reticulum membrane] => r_2371_1_complex [cytoplasm] | several | - | - | -
r_2372_1_complex_formation | YCR048W_folding [endoplasmic reticulum membrane] => r_2372_1_complex [cytoplasm] | several | - | - | -
r_2373_1_complex_formation | YCR048W_folding [endoplasmic reticulum membrane] => r_2373_1_complex [cytoplasm] | several | - | - | -
r_2374_1_complex_formation | YCR048W_folding [endoplasmic reticulum membrane] => r_2374_1_complex [cytoplasm] | several | - | - | -
r_2375_1_complex_formation | YCR048W_folding [endoplasmic reticulum membrane] => r_2375_1_complex [cytoplasm] | several | - | - | -
r_2376_1_complex_formation | YCR048W_folding [endoplasmic reticulum membrane] => r_2376_1_complex [cytoplasm] | several | - | - | -
r_2377_1_complex_formation | YCR048W_folding [endoplasmic reticulum membrane] => r_2377_1_complex [cytoplasm] | several | - | - | -
r_2378_1_complex_formation | YCR048W_folding [endoplasmic reticulum membrane] => r_2378_1_complex [cytoplasm] | several | - | - | -
r_2379_1_complex_formation | YCR048W_folding [endoplasmic reticulum membrane] => r_2379_1_complex [cytoplasm] | several | - | - | -
r_2380_1_complex_formation | YCR048W_folding [endoplasmic reticulum membrane] => r_2380_1_complex [cytoplasm] | several | - | - | -
r_2381_1_complex_formation | YCR048W_folding [endoplasmic reticulum membrane] => r_2381_1_complex [cytoplasm] | several | - | - | -
r_2382_1_complex_formation | YCR048W_folding [endoplasmic reticulum membrane] => r_2382_1_complex [cytoplasm] | several | - | - | -
r_2383_1_complex_formation | YCR048W_folding [endoplasmic reticulum membrane] => r_2383_1_complex [cytoplasm] | several | - | - | -
r_2384_1_complex_formation | YCR048W_folding [endoplasmic reticulum membrane] => r_2384_1_complex [cytoplasm] | several | - | - | -
r_2385_1_complex_formation | YCR048W_folding [endoplasmic reticulum membrane] => r_2385_1_complex [cytoplasm] | several | - | - | -
r_2386_1_complex_formation | YCR048W_folding [endoplasmic reticulum membrane] => r_2386_1_complex [cytoplasm] | several | - | - | -
r_2387_1_complex_formation | YCR048W_folding [endoplasmic reticulum membrane] => r_2387_1_complex [cytoplasm] | several | - | - | -
r_2388_1_complex_formation | YCR048W_folding [endoplasmic reticulum membrane] => r_2388_1_complex [cytoplasm] | several | - | - | -
r_2389_1_complex_formation | YCR048W_folding [endoplasmic reticulum membrane] => r_2389_1_complex [cytoplasm] | several | - | - | -
r_2390_1_complex_formation | YCR048W_folding [endoplasmic reticulum membrane] => r_2390_1_complex [cytoplasm] | several | - | - | -
r_2391_1_complex_formation | YCR048W_folding [endoplasmic reticulum membrane] => r_2391_1_complex [cytoplasm] | several | - | - | -
r_2392_1_complex_formation | YCR048W_folding [endoplasmic reticulum membrane] => r_2392_1_complex [cytoplasm] | several | - | - | -
r_2393_1_complex_formation | YCR048W_folding [endoplasmic reticulum membrane] => r_2393_1_complex [cytoplasm] | several | - | - | -
r_2394_1_complex_formation | YCR048W_folding [endoplasmic reticulum membrane] => r_2394_1_complex [cytoplasm] | several | - | - | -
r_2395_1_complex_formation | YCR048W_folding [endoplasmic reticulum membrane] => r_2395_1_complex [cytoplasm] | several | - | - | -
r_2396_1_complex_formation | YCR048W_folding [endoplasmic reticulum membrane] => r_2396_1_complex [cytoplasm] | several | - | - | -
r_2397_1_complex_formation | YCR048W_folding [endoplasmic reticulum membrane] => r_2397_1_complex [cytoplasm] | several | - | - | -
YCR053W_importing_n: Importing YCR053W into n | YCR053W_peptide [cytoplasm] => YCR053W_peptide [nucleus] | several | - | - | -
YCR053W_subunit_export_n: export YCR053W subunit from n | YCR053W_subunit [nucleus] => YCR053W_subunit [cytoplasm] | several | - | - | -
YCR068W_co_translation_TC_sec_SPC_complex: YCR068W Signal peptidase | H2O [cytoplasm] + YCR068W_translocate_3 [cytoplasm] => YCR068W [endoplasmic reticulum] + YCR068W_sp [endoplasmic reticulum] | several | - | - | -
YCR068W_export_sp_to_c: YCR068W_export sp to cytosol | YCR068W_sp [endoplasmic reticulum] => YCR068W_sp [cytoplasm] | several | - | - | -
YCR068W_ERADM_sec_Sbh1p_Sss1p_Ssh1p_Cdc48p_Ubx2p_Ufd1p_Npl4p_complex: YCR068W M9 ERADM sec Sbh1p Sss1p Ssh1p Cdc48p Ubx2p Ufd1p Npl4p complex | 8 Ubiquitin_for_Transfer [cytoplasm] + YCR068W_M9_misf_G5 [endoplasmic reticulum] => 8 Ubiquitin [cytoplasm] + YCR068W_M9_misf_G6 [cytoplasm] | several | - | - | -
YCR068W_ERAD7A_sec_Dsk2p_Rad23p_Png1p_Uba1p_complex: YCR068W M9 ERAD sec Dsk2p Rad23p Png1p Uba1p complex | YCR068W_M9_misf_G6 [cytoplasm] => 6 N-acetyl-alpha-D-glucosamine 1-phosphate [cytoplasm] + 21 D-mannose [endoplasmic reticulum] + YCR068W_misfolding [cytoplasm] | several | - | - | -
YCR068W_COPII_ERGL_sec_Sec13p_Sec31p_Sec16p_Sed4p_Sec5p_Sec17p_complex: YCR068W_M8_COPII_common_ERGLA_Sec12p_Sar1p_Sec23p_Sec24p_Erv29p COPII formation | YCR068W_M8_COP_coated [endoplasmic reticulum] => YCR068W_M8_COP_coated [cytoplasm] | several | - | - | -
YCR068W_COPII_ERGL_sec_Ypt1p_Uso1p_bug1p_Bet3p_Bet5p_Trs20p_Trs23p_Trs31p_Trs33p_complex: YCR068W_M8_COPII_common_ERGLA_Ypt1p_Uso1p_bug1p_Bet3p_Bet5p_Trs20p_Trs23p_Trs31p_Trs33p COPII fusion | H2O [cytoplasm] + GTP [cytoplasm] + YCR068W_M8_COP_coated [cytoplasm] => H+ [cytoplasm] + phosphate [cytoplasm] + GDP [cytoplasm] + YCR068W_M8 [Golgi] | several | - | - | -
YCR068W_GLER_COPI_formation_sec_Arf1p_Gea1p_Gea2p_Rer1p_Erd2p_Cop1p_Sec26p_Sec27p_Sec21p_Ret2p_Sec28p_Ret3p_complex: YCR068W M8 GNG G4 mature GLER COPI formation Arf1p Gea1p Gea2p Rer1p Erd2p Cop1p Sec26p Sec27p Sec21p Ret2p Sec28p Ret3p | 2 H2O [cytoplasm] + 2 GTP [cytoplasm] + YCR068W_M8_GNG_G4_mature [Golgi] => 2 H+ [cytoplasm] + 2 phosphate [cytoplasm] + 2 GDP [cytoplasm] + YCR068W_M8_GNG_G4_mature_COPI_G1 [cytoplasm] | several | - | - | -
YCR068W_GLER_COPI_uncoating_and_fission_sec_Rer1p_Ret2p_Cop1p_Sec27p_Sec21p_Bet1p_complex: YCR068W M8 GNG G4 mature GLER COPI uncoating and fission Rer1p Ret2p Cop1p Sec27p Sec21p Bet1p | YCR068W_M8_GNG_G4_mature_COPI_G1 [cytoplasm] => YCR068W_mature [endoplasmic reticulum] | several | - | - | -
YCR068W_GLER3_Final_demand: YCR068W_M8_GNG_G4_mature_GLER3_final demand | YCR068W_mature [endoplasmic reticulum] => YCR068W_folding [endoplasmic reticulum membrane] | several | - | - | -
r_3264_5_complex_formation | YCR068W_folding [endoplasmic reticulum membrane] => r_3264_5_complex [cytoplasm] | several | - | - | -
r_3297_1_complex_formation | YCR068W_folding [endoplasmic reticulum membrane] => r_3297_1_complex [cytoplasm] | several | - | - | -
YCR075C_Post_translation_PSTA_sec_BIP_NEFS_complex | 7 H2O [cytoplasm] + 7 ATP [cytoplasm] + YCR075C_translocate_3 [cytoplasm] => 7 H+ [cytoplasm] + 7 phosphate [cytoplasm] + 7 ADP [cytoplasm] + YCR075C [endoplasmic reticulum] | several | - | - | -
YCR075C_ERADM_sec_Sbh1p_Sss1p_Ssh1p_Cdc48p_Ubx2p_Ufd1p_Npl4p_complex: YCR075C M9 ERADM sec Sbh1p Sss1p Ssh1p Cdc48p Ubx2p Ufd1p Npl4p complex | 8 Ubiquitin_for_Transfer [cytoplasm] + YCR075C_M9_misf_G5 [endoplasmic reticulum] => 8 Ubiquitin [cytoplasm] + YCR075C_M9_misf_G6 [cytoplasm] | several | - | - | -
YCR075C_ERAD7A_sec_Dsk2p_Rad23p_Png1p_Uba1p_complex: YCR075C M9 ERAD sec Dsk2p Rad23p Png1p Uba1p complex | YCR075C_M9_misf_G6 [cytoplasm] => 2 N-acetyl-alpha-D-glucosamine 1-phosphate [cytoplasm] + 7 D-mannose [endoplasmic reticulum] + YCR075C_misfolding [cytoplasm] | several | - | - | -
YCR075C_COPII_ERGL_sec_Sec13p_Sec31p_Sec16p_Sed4p_Sec5p_Sec17p_complex: YCR075C_M8_COPII_common_ERGLA_Sec12p_Sar1p_Sec23p_Sec24p_Erv29p COPII formation | YCR075C_M8_COP_coated [endoplasmic reticulum] => YCR075C_M8_COP_coated [cytoplasm] | several | - | - | -
YCR075C_COPII_ERGL_sec_Ypt1p_Uso1p_bug1p_Bet3p_Bet5p_Trs20p_Trs23p_Trs31p_Trs33p_complex: YCR075C_M8_COPII_common_ERGLA_Ypt1p_Uso1p_bug1p_Bet3p_Bet5p_Trs20p_Trs23p_Trs31p_Trs33p COPII fusion | H2O [cytoplasm] + GTP [cytoplasm] + YCR075C_M8_COP_coated [cytoplasm] => H+ [cytoplasm] + phosphate [cytoplasm] + GDP [cytoplasm] + YCR075C_M8 [Golgi] | several | - | - | -
YCR075C_GLER_COPI_formation_sec_Arf1p_Gea1p_Gea2p_Rer1p_Erd2p_Cop1p_Sec26p_Sec27p_Sec21p_Ret2p_Sec28p_Ret3p_complex: YCR075C M8 GNG G4 mature GLER COPI formation Arf1p Gea1p Gea2p Rer1p Erd2p Cop1p Sec26p Sec27p Sec21p Ret2p Sec28p Ret3p | 2 H2O [cytoplasm] + 2 GTP [cytoplasm] + YCR075C_M8_GNG_G4_mature [Golgi] => 2 H+ [cytoplasm] + 2 phosphate [cytoplasm] + 2 GDP [cytoplasm] + YCR075C_M8_GNG_G4_mature_COPI_G1 [cytoplasm] | several | - | - | -
YCR075C_GLER_COPI_uncoating_and_fission_sec_Rer1p_Ret2p_Cop1p_Sec27p_Sec21p_Bet1p_complex: YCR075C M8 GNG G4 mature GLER COPI uncoating and fission Rer1p Ret2p Cop1p Sec27p Sec21p Bet1p | YCR075C_M8_GNG_G4_mature_COPI_G1 [cytoplasm] => YCR075C_mature [endoplasmic reticulum] | several | - | - | -
YCR075C_GLER3_Final_demand: YCR075C_M8_GNG_G4_mature_GLER3_final demand | YCR075C_mature [endoplasmic reticulum] => YCR075C_folding [endoplasmic reticulum membrane] | several | - | - | -
r_1193_complex_formation | YCR075C_folding [endoplasmic reticulum membrane] => r_1193_complex [cytoplasm] | several | - | - | -
YCR083W_Post_translation_PSTA_sec_BIP_NEFS_complex | 3 H2O [cytoplasm] + 3 ATP [cytoplasm] + YCR083W_translocate_3 [cytoplasm] => 3 H+ [cytoplasm] + 3 phosphate [cytoplasm] + 3 ADP [cytoplasm] + YCR083W [endoplasmic reticulum] | several | - | - | -
YCR083W_ERADL_sec_Sbh1p_Sss1p_Ssh1p_Cdc48p_Ubx2p_Ufd1p_Npl4p_complex: YCR083W_DSB_Survaliancecplx formation of misfoled protein_Yos9p_Hrd1p_Hrd3p | 8 Ubiquitin_for_Transfer [cytoplasm] + YCR083W_DSB_misf_G5 [endoplasmic reticulum] => 8 Ubiquitin [cytoplasm] + YCR083W_DSB_misf_G6 [cytoplasm] | several | - | - | -
YCR083W_COPII_ERGL_sec_Sec13p_Sec31p_Sec16p_Sed4p_Sec5p_Sec17p_complex: YCR083W_DSB_COPII_common_ERGLA_Sec12p_Sar1p_Sec23p_Sec24p_Erv29p COPII formation | YCR083W_DSB_COP_coated [endoplasmic reticulum] => YCR083W_DSB_COP_coated [cytoplasm] | several | - | - | -
YCR083W_COPII_ERGL_sec_Ypt1p_Uso1p_bug1p_Bet3p_Bet5p_Trs20p_Trs23p_Trs31p_Trs33p_complex: YCR083W_DSB_COPII_common_ERGLA_Ypt1p_Uso1p_bug1p_Bet3p_Bet5p_Trs20p_Trs23p_Trs31p_Trs33p COPII fusion | H2O [cytoplasm] + GTP [cytoplasm] + YCR083W_DSB_COP_coated [cytoplasm] => H+ [cytoplasm] + phosphate [cytoplasm] + GDP [cytoplasm] + YCR083W_DSB [Golgi] | several | - | - | -
YCR083W_transportFromGolgiToOthercompartment: YCR083W DSB mature transportFromGolgiToOthercompartment | YCR083W_DSB_mature [Golgi] => YCR083W_folding [mitochondrion] | several | - | - | -
r_0551_complex_formation | YBL064C_folding [mitochondrion] + 2 YCR083W_folding [mitochondrion] => r_0551_complex [cytoplasm] | several | - | - | -
r_1039_1_complex_formation | 2 YCR083W_folding [mitochondrion] + 2 YHR106W_folding [mitochondrion] => r_1039_1_complex [cytoplasm] | several | - | - | -
r_1039_2_complex_formation | 2 YPL091W_folding [cytoplasm] + 2 YCR083W_folding [mitochondrion] => r_1039_2_complex [cytoplasm] | several | - | - | -
YCR098C_Post_translation_PSTA_sec_BIP_NEFS_complex | 13 H2O [cytoplasm] + 13 ATP [cytoplasm] + YCR098C_translocate_3 [cytoplasm] => 13 H+ [cytoplasm] + 13 phosphate [cytoplasm] + 13 ADP [cytoplasm] + YCR098C [endoplasmic reticulum] | several | - | - | -
YCR098C_ERADL_sec_Sbh1p_Sss1p_Ssh1p_Cdc48p_Ubx2p_Ufd1p_Npl4p_complex: YCR098C_M9_Survaliancecplx formation of misfoled protein_Yos9p_Hrd1p_Hrd3p | 8 Ubiquitin_for_Transfer [cytoplasm] + YCR098C_M9_misf_G5 [endoplasmic reticulum] => 8 Ubiquitin [cytoplasm] + YCR098C_M9_misf_G6 [cytoplasm] | several | - | - | -
YCR098C_ERAD7A_sec_Dsk2p_Rad23p_Png1p_Uba1p_complex: YCR098C M9 ERAD sec Dsk2p Rad23p Png1p Uba1p complex | YCR098C_M9_misf_G6 [cytoplasm] => 2 N-acetyl-alpha-D-glucosamine 1-phosphate [cytoplasm] + 7 D-mannose [endoplasmic reticulum] + YCR098C_misfolding [cytoplasm] | several | - | - | -
YCR098C_COPII_ERGL_sec_Sec13p_Sec31p_Sec16p_Sed4p_Sec5p_Sec17p_complex: YCR098C_M8_COPII_common_ERGLA_Sec12p_Sar1p_Sec23p_Sec24p_Erv29p COPII formation | YCR098C_M8_COP_coated [endoplasmic reticulum] => YCR098C_M8_COP_coated [cytoplasm] | several | - | - | -
YCR098C_COPII_ERGL_sec_Ypt1p_Uso1p_bug1p_Bet3p_Bet5p_Trs20p_Trs23p_Trs31p_Trs33p_complex: YCR098C_M8_COPII_common_ERGLA_Ypt1p_Uso1p_bug1p_Bet3p_Bet5p_Trs20p_Trs23p_Trs31p_Trs33p COPII fusion | H2O [cytoplasm] + GTP [cytoplasm] + YCR098C_M8_COP_coated [cytoplasm] => H+ [cytoplasm] + phosphate [cytoplasm] + GDP [cytoplasm] + YCR098C_M8 [Golgi] | several | - | - | -
YCR098C_LDSV_sec_Arf1p_Sec3p_Sec5p_Sec6p_Sec8p_Sec10p_Sec15p_Exo70p_Exo84p_Sec4p_Chc1p_Clc1p_complex: YCR098C M8 GNG G4 mature LDSV Arf1p Sec3p Sec5p Sec6p Sec8p Sec10p Sec15p Exo70p Exo84p Sec4p Chc1p Clc1p | H2O [cytoplasm] + GTP [cytoplasm] + YCR098C_M8_GNG_G4_mature [Golgi] => H+ [cytoplasm] + phosphate [cytoplasm] + GDP [cytoplasm] + YCR098C_folding [cell envelope] | several | - | - | -
r_1169_fwd_complex_formation | YCR098C_folding [cell envelope] => r_1169_fwd_complex [cytoplasm] | several | - | - | -
r_1169_rvs_complex_formation | YCR098C_folding [cell envelope] => r_1169_rvs_complex [cytoplasm] | several | - | - | -
r_1170_fwd_complex_formation | YCR098C_folding [cell envelope] => r_1170_fwd_complex [cytoplasm] | several | - | - | -
r_1170_rvs_complex_formation | YCR098C_folding [cell envelope] => r_1170_rvs_complex [cytoplasm] | several | - | - | -
r_3606_fwd_complex_formation | YCR098C_folding [cell envelope] => r_3606_fwd_complex [cytoplasm] | several | - | - | -
r_3606_rvs_complex_formation | YCR098C_folding [cell envelope] => r_3606_rvs_complex [cytoplasm] | several | - | - | -
r_3607_fwd_complex_formation | YCR098C_folding [cell envelope] => r_3607_fwd_complex [cytoplasm] | several | - | - | -
r_3607_rvs_complex_formation | YCR098C_folding [cell envelope] => r_3607_rvs_complex [cytoplasm] | several | - | - | -
YDL004W_importing_m: Importing YDL004W into m | YDL004W_peptide [cytoplasm] => YDL004W_peptide [mitochondrion] | several | - | - | -
YDL004W_subunit_export_m: export YDL004W subunit from m | YDL004W_subunit [mitochondrion] => YDL004W_subunit [cytoplasm] | several | - | - | -
YDL015C_Post_translation_PSTA_sec_BIP_NEFS_complex | 8 H2O [cytoplasm] + 8 ATP [cytoplasm] + YDL015C_translocate_3 [cytoplasm] => 8 H+ [cytoplasm] + 8 phosphate [cytoplasm] + 8 ADP [cytoplasm] + YDL015C [endoplasmic reticulum] | several | - | - | -
YDL015C_ERADM_sec_Sbh1p_Sss1p_Ssh1p_Cdc48p_Ubx2p_Ufd1p_Npl4p_complex | 8 Ubiquitin_for_Transfer [cytoplasm] + YDL015C_misf_G5 [endoplasmic reticulum] => 8 Ubiquitin [cytoplasm] + YDL015C_misf_G6 [cytoplasm] | several | - | - | -